Cholesterol metabolism in Klebsiella pneumoniae subsp pneumoniae KPNIH10
Subsystem of AGORA2 Klebsiella pneumoniae subsp pneumoniae KPNIH10, a genome-scale metabolic model of Klebsiella pneumoniae subsp pneumoniae KPNIH10, version 2.01. It holds 6 reactions and 11 genes.
Reactions are grouped by the subsystem they have in other AGORA2 strains.

1. Dimethylallyltranstransferase (DMATT), EC 2.5.1.1
   Dimethylallyl diphosphate + Isopentenyl diphosphate => Geranyl diphosphate + Diphosphate  (cytoplasm)
   Genes: unknown genes and (KPNIH10_RS24340 or WP_002918380.1) and (WP_004151341.1 or KPNIH10_RS05840)

2. Geranyltranstransferase (GRTT), EC 2.5.1.10
   Geranyl diphosphate + Isopentenyl diphosphate => Farnesyl diphosphate + Diphosphate  (cytoplasm)
   Genes: (unknown gene and (KPNIH10_RS05840 or WP_004151341.1) and (KPNIH10_RS24340 or WP_002918380.1) and unknown gene) or KPNIH10_RS05840 or WP_004151341.1

3. Farnesyltranstransferase (FRTT), EC 2.5.1.29
   Farnesyl diphosphate + Isopentenyl diphosphate => 2-trans,6-trans,10-trans-geranylgeranyl diphosphate(3-) + Diphosphate  (cytoplasm)
   Genes: WP_002918380.1 or KPNIH10_RS24340

4. Farnesyltranstransferase (Trans, Trans, Cis-Geranylgeranyl Diphosphate-Generating) (FT), EC 2.5.1.-
   Farnesyl diphosphate + Isopentenyl diphosphate => Diphosphate + trans,trans,cis-Geranylgeranyl diphosphate  (cytoplasm)
   Genes: KPNIH10_RS04830

5. Squalene epoxidase (nad[c]) (SQLE)
   proton + Nicotinamide adenine dinucleotide - reduced + O2 + squalene => (S)-2,3-epoxysqualene + Water + Nicotinamide adenine dinucleotide  (cytoplasm)
   Genes: WP_002882894.1 or WP_002907771.1 or WP_002907759.1 or WP_004151785.1

6. (S)-2,3-epoxysqualene synthase (SSQEPXS), EC 5.4.99.7
   lanosterol => (S)-2,3-epoxysqualene  (cytoplasm)
   Genes: KPNIH10_RS14540 or WP_004151233.1

Genes: KPNIH10_RS24340, WP_002918380.1, WP_004151341.1, KPNIH10_RS05840, KPNIH10_RS04830, WP_002882894.1, WP_002907771.1, WP_002907759.1, WP_004151785.1, KPNIH10_RS14540, WP_004151233.1